One subsystem of GCA_900200035.1 (dienerlab/2026_strain_course), a genome-scale metabolic model of an organism or community that the file does not name: 7 reactions and 6 genes.

1. ATP:D-ribulose 5-phosphotransferase, EC 2.7.1.16
   ATP + D-Ribulose -> H+ + ADP + D-Ribulose5-phosphate  (cytosol)
   Genes: FZTC01000014_1_214
   KEGG R01526; MetaNetX MNXR103432

2. L-Arabinose aldose-ketose-isomerase, EC 5.3.1.4
   L-Arabinose <-> L-Ribulose  (cytosol)
   Genes: FZTC01000014_1_213
   KEGG R01761; MetaNetX MNXR107160

3. ATP:L-ribulose 5-phosphotransferase, EC 2.7.1.16
   ATP + L-Ribulose -> H+ + ADP + L-ribulose-5-phosphate  (cytosol)
   Genes: FZTC01000014_1_214
   KEGG R02439; MetaNetX MNXR103433

4. L-ribulose-5-phosphate 4-epimerase, EC 5.1.3.4
   L-ribulose-5-phosphate <-> D-Xylulose5-phosphate  (cytosol)
   Genes: FZTC01000010_1_50 or FZTC01000014_1_212 or FZTC01000015_1_644 or FZTC01000053_1_24
   KEGG R05850; MetaNetX MNXR103434

5. L-Arabinose aldose-ketose-isomerase, EC 5.3.1.4
   beta-L-Arabinose <-> L-Ribulose  (cytosol)
   Genes: FZTC01000014_1_213

6. L-Arabinose aldose-ketose-isomerase, EC 5.3.1.4
   alpha-L-Arabinose <-> L-Ribulose  (cytosol)
   Genes: FZTC01000014_1_213

7. ATP:D-ribulose 5-phosphotransferase, EC 2.7.1.16
   ATP + alpha-D-Ribulose -> H+ + ADP + D-Ribulose5-phosphate  (cytosol)
   Genes: FZTC01000014_1_214

Subsystem: L-arabinose degradation I